Path2Models BMID000000142721: Pantothenate and CoA biosynthesis
Organism: Burkholderia pseudomallei 1026b
19 reactions and 24 genes.
The model assigns no subsystems; reactions are grouped by the KEGG pathway of their KEGG reaction, so a group may be only a fragment of its pathway. Arrows are two-way because the pipeline did not curate directions.

1. pyruvate:pyruvate acetaldehydetransferase (decarboxylating) (MNXR392_i), EC 2.2.1.6, 4.1.3.18
   H(+) + 2 pyruvate <=> CO(2) + 2-acetyllactate  (intracellular)
   Genes: BP1026B_I2359 or BP1026B_I2360 or BP1026B_I3654 or BP1026B_II0462 or BP1026B_II2018

2. 2,3-Dihydroxy-3-methylbutanoate:NADP+ oxidoreductase (isomerizing) (MNXR3145_i), EC 1.1.1.86
   H(+) + 2-acetyllactate + NADPH <=> NADP(+) + 2,3-dihydroxy-3-methylbutanoate  (intracellular)
   Genes: BP1026B_I2358 or BP1026B_II0334

3. 2,3-Dihydroxy-3-methylbutanoate hydro-lyase (MNXR1535_i), EC 4.2.1.9
   2,3-dihydroxy-3-methylbutanoate <=> H2O + 3-methyl-2-oxobutanoate  (intracellular)
   Genes: BP1026B_I2572

4. L-Valine:2-oxoglutarate aminotransferase (MNXR32586_i), EC 2.6.1.42, 2.6.1.6
   3-methyl-2-oxobutanoate + L-glutamate <=> L-valine zwitterion + 2-oxoglutarate  (intracellular)
   Genes: BP1026B_I2757 or BP1026B_II1940 or BP1026B_I1410

5. 5,10-Methylenetetrahydrofolate:3-methyl-2-oxobutanoate hydroxymethyltransferase (MNXR3626_i), EC 2.1.2.11
   (6R)-5,10-methylenetetrahydrofolate + H2O + 3-methyl-2-oxobutanoate <=> (6S)-5,6,7,8-tetrahydrofolate + 2-dehydropantoate  (intracellular)
   Genes: BP1026B_I0487

6. (R)-Pantoate:NADP+ 2-oxidoreductase (MNXR1788_i), EC 1.1.1.169
   H(+) + NADPH + 2-dehydropantoate <=> NADP(+) + (R)-pantoate  (intracellular)
   Genes: BP1026B_I1329 or BP1026B_I2661 or BP1026B_I2706

7. (R)-Pantoate:beta-alanine ligase (AMP-forming) (MNXR4088_i), EC 6.3.2.1
   H(+) + diphosphate(3-) + AMP + (R)-pantothenate <=> beta-alanine zwitterion + ATP + (R)-pantoate  (intracellular)
   Genes: BP1026B_I2547

8. L-aspartate 1-carboxy-lyase (beta-alanine-forming) (MNXR855_i), EC 4.1.1.11, 4.1.1.15
   H(+) + L-aspartate(1-) <=> CO(2) + beta-alanine zwitterion  (intracellular)
   Genes: BP1026B_I2548

9. Pantothenate amidohydrolase (MNXR6078_i), EC 3.5.1.22
   H2O + (R)-pantothenate <=> beta-alanine zwitterion + (R)-pantoate  (intracellular)
   Genes: BP1026B_I2547

10. N-[(R)-4'-Phosphopantothenoyl]-L-cysteine carboxy-lyase (MNXR4382_i), EC 4.1.1.36
   H(+) + N-[(R)-4-phosphonatopantothenoyl]-L-cysteinate <=> CO(2) + D-pantetheine 4'-phosphate  (intracellular)
   Genes: BP1026B_I2636

11. ATP:pantothenate 4'-phosphotransferase (MNXR5843_i), EC 2.7.1.33, 2.7.1.34
   H(+) + D-pantetheine 4'-phosphate + ADP <=> pantetheine + ATP  (intracellular)
   Genes: BP1026B_I3109

12. ATP:pantetheine-4'-phosphate adenylyltransferase (MNXR4514_i), EC 2.7.7.3
   H(+) + ATP + D-pantetheine 4'-phosphate <=> diphosphate(3-) + 3'-dephospho-CoA(2-)  (intracellular)
   Genes: BP1026B_I2980

13. ATP:dephospho-CoA 3'-phosphotransferase (MNXR1772_i), EC 2.7.1.24
   H(+) + CoA + ADP <=> ATP + 3'-dephospho-CoA(2-)  (intracellular)
   Genes: BP1026B_I0297

14. Dephospho-CoA nucleotidohydrolase (MNXR1773_i), EC 3.6.1.9
   H2O + 3'-dephospho-CoA(2-) <=> 2 H(+) + AMP + D-pantetheine 4'-phosphate  (intracellular)
   Genes: BP1026B_I2980

15. (R)-4'-Phosphopantothenate:L-cysteine ligase (MNXR4401_i), EC 6.3.2.5
   H(+) + diphosphate(3-) + AMP + N-[(R)-4-phosphonatopantothenoyl]-L-cysteinate <=> ATP + (R)-4'-phosphopantothenate + L-cysteine zwitterion  (intracellular)
   Genes: BP1026B_I2636

16. (R)-4'-Phosphopantothenate:L-cysteine ligase (MNXR4400_i), EC 6.3.2.5
   (R)-4'-phosphopantothenate + L-cysteine zwitterion + CTP(3-) <=> H(+) + diphosphate(3-) + CMP + N-[(R)-4-phosphonatopantothenoyl]-L-cysteinate  (intracellular)
   Genes: BP1026B_I2636

17. ATP:pantothenate 4'-phosphotransferase (MNXR15661_i), EC 2.7.1.33
   H(+) + N-[(R)-4-phosphonatopantothenoyl]-L-cysteinate + ADP <=> ATP + N-[(R)-pantothenoyl]-L-cysteinate  (intracellular)
   Genes: BP1026B_I3109

18. ATP:pantothenate 4'-phosphotransferase (MNXR4362_i), EC 2.7.1.33
   H(+) + (R)-4'-phosphopantothenate + ADP <=> ATP + (R)-pantothenate  (intracellular)
   Genes: BP1026B_I3109

19. CoA:apo-[acyl-carrier-protein] pantetheinephosphotransferase (MNXR35618_i), EC 2.7.8.-, 2.7.8.7
   CoA + apo-[acyl-carrier protein] <=> adenosine 3',5'-bisphosphate + holo-[acyl-carrier protein]  (intracellular)
   Genes: BP1026B_I0893 or BP1026B_I0979 or BP1026B_II2439

Genes: BP1026B_I2757, BP1026B_II1940, BP1026B_I1410, BP1026B_I2572, BP1026B_I2359, BP1026B_I2360, BP1026B_I3654, BP1026B_II0462, BP1026B_II2018, BP1026B_I2547, BP1026B_I2548, BP1026B_I0297, BP1026B_I0893, BP1026B_I0979, BP1026B_II2439, BP1026B_I3109, BP1026B_I2636, BP1026B_I1329, BP1026B_I2661, BP1026B_I2706, BP1026B_I0487, BP1026B_I2358, BP1026B_II0334, BP1026B_I2980